# Cardiolipin Biosynthesis CL(i-12:0/15:0/19:0/25:0) (SMP0679440)

Organism: Rattus norvegicus
Category: Metabolite Pathway / Metabolic
Propagated by homology from SMP0232401

## Summary
Cardiolipin (CL) is an important component of the inner mitochondrial membrane where it constitutes about 20% of the total lipid composition. It is essential for the optimal function of numerous enzymes that are involved in mitochondrial energy metabolism (Wikipedia). Cardiolipin biosynthesis occurs mainly in the mitochondria, but there also exists an alternative synthesis route for CDP-diacylglycerol that takes place in the endoplasmic reticulum. This second route may supplement this pathway. All membrane-localized enzymes are coloured dark green in the image. First, dihydroxyacetone phosphate (or glycerone phosphate) from glycolysis is used by the cytosolic enzyme glycerol-3-phosphate dehydrogenase [NAD(+)] to synthesize sn-glycerol 3-phosphate. Second, the mitochondrial outer membrane enzyme glycerol-3-phosphate acyltransferase esterifies an acyl-group to the sn-1 position of sn-glycerol 3-phosphate to form 1-acyl-sn-glycerol 3-phosphate (lysophosphatidic acid or LPA). Third, the enzyme 1-acyl-sn-glycerol-3-phosphate acyltransferase converts LPA into phosphatidic acid (PA or 1,2-diacyl-sn-glycerol 3-phosphate) by esterifying an acyl-group to the sn-2 position of the glycerol backbone. PA is then transferred to the inner mitochondrial membrane to continue cardiolipin synthesis. Fourth, magnesium-dependent phosphatidate cytidylyltransferase catalyzes the conversion of PA into CDP-diacylglycerol. Fifth, CDP-diacylglycerol--glycerol-3-phosphate 3-phosphatidyltransferase synthesizes phosphatidylglycerophosphate (PGP). Sixth, phosphatidylglycerophosphatase and protein-tyrosine phosphatase dephosphorylates PGP to form phosphatidylglycerol (PG). Last, cardiolipin synthase catalyzes the synthesis of cardiolipin by transferring a phosphatidyl group from a second CDP-diacylglycerol to PG. It requires a divalent metal cation cofactor.

## References
PMID 15057822, PMID 22673903, PMID 15489334, PMID 15632090